A KEGG organism pathway
Organism: Alicyclobacillus acidocaldarius subsp. acidocaldarius Tc-4-1 (Prokaryotes > Bacteria > Bacilli > Alicyclobacillus)
Derived from the reference map by orthology, which does not show that the pathway is active here.

[Reaction sequence 1]
Step 1: Chorismate <=> Isochorismate (R01717, EC 5.4.4.2). Catalysed by menaquinone-specific isochorismate synthase: menF (TC41_2018).
Step 2: Isochorismate => 2-Succinyl-5-enolpyruvyl-6-hydroxy-3-cyclohexene-1-carboxylate. Isochorismate + 2-Oxoglutarate <=> 2-Succinyl-5-enolpyruvyl-6-hydroxy-3-cyclohexene-1-carboxylate + CO2 (R08165, EC 2.2.1.9). Catalysed by 2-succinyl-5-enolpyruvyl-6-hydroxy-3-cyclohexene-1-carboxylate synthase: menD (TC41_2017).
Step 3: 2-Succinyl-5-enolpyruvyl-6-hydroxy-3-cyclohexene-1-carboxylate => (1R,6R)-6-Hydroxy-2-succinylcyclohexa-2,4-diene-1-carboxylate. 2-Succinyl-5-enolpyruvyl-6-hydroxy-3-cyclohexene-1-carboxylate <=> (1R,6R)-6-Hydroxy-2-succinylcyclohexa-2,4-diene-1-carboxylate + Pyruvate (R08166, EC 4.2.99.20). Catalysed by 2-succinyl-6-hydroxy-2,4-cyclohexadiene-1-carboxylate synthase: menH (TC41_2016).
Step 4: (1R,6R)-6-Hydroxy-2-succinylcyclohexa-2,4-diene-1-carboxylate => 2-Succinylbenzoate. 2-Succinylbenzoate + H2O <=> (1R,6R)-6-Hydroxy-2-succinylcyclohexa-2,4-diene-1-carboxylate (R04031, EC 4.2.1.113). Catalysed by o-succinylbenzoate synthase: menC (TC41_0532).
Step 5: 2-Succinylbenzoate => 2-Succinylbenzoyl-CoA. ATP + 2-Succinylbenzoate + CoA <=> AMP + Diphosphate + 2-Succinylbenzoyl-CoA (R04030, EC 6.2.1.26). Catalysed by o-succinylbenzoate---CoA ligase: menE (TC41_2019).
Step 6: 2-Succinylbenzoyl-CoA <=> 1,4-Dihydroxy-2-naphthoyl-CoA. 2-Succinylbenzoyl-CoA <=> 1,4-Dihydroxy-2-naphthoyl-CoA + H2O (R07263, EC 4.1.3.36). Catalysed by naphthoate synthase: menB (TC41_2020).
Step 7: 1,4-Dihydroxy-2-naphthoyl-CoA => 1,4-Dihydroxy-2-naphthoate. 1,4-Dihydroxy-2-naphthoyl-CoA + H2O <=> 1,4-Dihydroxy-2-naphthoate + CoA (R07262, EC 3.1.2.28). Catalysed by 1,4-dihydroxy-2-naphthoyl-CoA hydrolase: TC41_1040.
Step 8: 1,4-Dihydroxy-2-naphthoate + all-trans-Polyprenyl diphosphate => Demethylmenaquinol. all-trans-Polyprenyl diphosphate + 1,4-Dihydroxy-2-naphthoate <=> Demethylmenaquinol + Diphosphate + CO2 (R10757, EC 2.5.1.74). Catalysed by 1,4-dihydroxy-2-naphthoate polyprenyltransferase: menA (TC41_2021).
Step 9: Demethylmenaquinol => Menaquinol. Demethylmenaquinol + S-Adenosyl-L-methionine <=> Menaquinol + S-Adenosyl-L-homocysteine (R09736, EC 2.1.1.163). Catalysed by demethylmenaquinone methyltransferase / 2-methoxy-6-polyprenyl-1,4-benzoquinol methylase: ubiE (TC41_1589).

[Further reactions]
2-Methoxy-6-all-trans-polyprenyl-1,4-benzoquinol => 5-Methoxy-2-methyl-3-(all-trans-polyprenyl)benzene-1,4-diol. S-Adenosyl-L-methionine + 2-Methoxy-6-all-trans-polyprenyl-1,4-benzoquinol <=> S-Adenosyl-L-homocysteine + 5-Methoxy-2-methyl-3-(all-trans-polyprenyl)benzene-1,4-diol (R09737, EC 2.1.1.201). Catalysed by demethylmenaquinone methyltransferase / 2-methoxy-6-polyprenyl-1,4-benzoquinol methylase: ubiE.
4-Hydroxy-3-polyprenylbenzoate => 2-Polyprenylphenol. 2-Polyprenylphenol + CO2 <=> 4-Hydroxy-3-polyprenylbenzoate (R04985, EC 4.1.1.98). Catalysed by flavin prenyltransferase: ubiX (TC41_0781).
Phylloquinone => Phylloquinol. Phylloquinone + NADH + H+ <=> Phylloquinol + NAD+ (R03816, EC 1.6.5.2). Catalysed by NAD(P)H dehydrogenase (quinone): wrbA (TC41_1174).
Menaquinone => Menaquinol. Menaquinone + H+ + NADH <=> Menaquinol + NAD+ (R02964, EC 1.6.5.2). Catalysed by NAD(P)H dehydrogenase (quinone): wrbA.
2-Polyprenyl-6-methoxy-1,4-benzoquinone + S-Adenosyl-L-methionine <=> 2-Polyprenyl-3-methyl-6-methoxy-1,4-benzoquinone + S-Adenosyl-L-homocysteine (R08774). Catalysed by demethylmenaquinone methyltransferase / 2-methoxy-6-polyprenyl-1,4-benzoquinol methylase: ubiE.

The pathway described above: Ubiquinone and other terpenoid-quinone biosynthesis - Alicyclobacillus acidocaldarius subsp. acidocaldarius Tc-4-1
KEGG pathway aad00130
Class: Metabolism > Metabolism of cofactors and vitamins

[Modules complete in this genome]
Menaquinone biosynthesis, chorismate (+ polyprenyl-PP) => menaquinol (M00116)
